Oxidative phosphorylation in Saccharomyces cerevisiae S288C
Subsystem of The Consensus Genome-Scale Metabolic Model of Yeast (hongzhonglu/digital_cell_course), a genome-scale metabolic model of Saccharomyces cerevisiae S288C. It holds 13 reactions and 56 genes.

reaction | equation | compartment | EC | gene rule | PMID
ATP synthase | ADP [mitochondrion] + 3 H+ [cytoplasm] + phosphate [mitochondrion] -> ATP [mitochondrion] + 2 H+ [mitochondrion] + H2O [mitochondrion] | several | 3.6.3.14 | ATP8 [Q0080] and ATP6 [Q0085] and OLI1 [Q0130] and ATP1 [YBL099W] and ATP3 [YBR039W] and ATP16 [YDL004W] and ATP5 [YDR298C] and ATP17 [YDR377W] and ATP2 [YJR121W] and ATP7 [YKL016C] and ATP14 [YLR295C] and ATP18 [YML081C-A] and ATP4 [YPL078C] and ATP15 [YPL271W] and TIM11 [YDR322C-A] and ATP20 [YPR020W] and ATP19 [YOL077W-A] | 6223276, 10576729
inorganic diphosphatase | diphosphate + H2O -> H+ + 2 phosphate | cytoplasm | 3.6.1.1 | IPP1 [YBR011C] | 8224193
inorganic diphosphatase | diphosphate + H2O -> H+ + 2 phosphate | mitochondrion | 3.6.1.1 | PPA2 [YMR267W] | 1648084
NADH dehydrogenase, cytosolic/mitochondrial | H+ [cytoplasm] + NADH [cytoplasm] + ubiquinone-6 [mitochondrion] -> NAD [cytoplasm] + ubiquinol-6 [mitochondrion] | several | 1.6.5.9 | NDE2 [YDL085W] or NDE1 [YMR145C] | 9733747
NADH:ubiquinone oxidoreductase | H+ + NADH + ubiquinone-6 -> NAD + ubiquinol-6 | mitochondrion | 1.6.5.9 | NDI1 [YML120C] | -
polyphosphate polymerase, c | 2 ATP [cytoplasm] + H2O [cytoplasm] -> 2 ADP [cytoplasm] + H+ [cytoplasm] + polyphosphate [vacuole] | several | 2.7.4.1 | VTC4 [YJL012C] | -
polyphosphate phosphohydrolase, v | H2O + polyphosphate <-> H+ + 2 phosphate | vacuole | 3.6.1.10, 3.6.1.11 | PPX1 [YHR201C] or PPN1 [YDR452W] | -
polyphosphate phosphohydrolase, m | H2O + polyphosphate <-> H+ + 2 phosphate | mitochondrion | 3.6.1.10, 3.6.1.11 | PPX1 [YHR201C] or PPN1 [YDR452W] | -
polyphosphate phosphohydrolase, n | H2O + polyphosphate <-> H+ + 2 phosphate | nucleus | 3.6.1.10, 3.6.1.11 | PPX1 [YHR201C] or PPN1 [YDR452W] | -
ferrocytochrome-c:hydrogen-peroxide oxidoreductase | 2 ferrocytochrome c + hydrogen peroxide -> 2 ferricytochrome c + 2 H2O | mitochondrion | 1.11.1.5 | (CYC7 [YEL039C] and CCP1 [YKR066C]) or (CYC1 [YJR048W] and CCP1 [YKR066C]) | -
ubiquinol:ferricytochrome c reductase | 2 ferricytochrome c [mitochondrion] + 1.266 H+ [mitochondrion] + ubiquinol-6 [mitochondrion] -> 2 ferrocytochrome c [mitochondrion] + 2.532 H+ [cytoplasm] + ubiquinone-6 [mitochondrion] | several | 1.10.2.2 | (COB [Q0105] and COR1 [YBL045C] and QCR7 [YDR529C] and RIP1 [YEL024W] and CYC7 [YEL039C] and QCR6 [YFR033C] and QCR9 [YGR183C] and QCR10 [YHR001W-A] and QCR8 [YJL166W] and CYT1 [YOR065W] and QCR2 [YPR191W]) or (COB [Q0105] and COR1 [YBL045C] and QCR7 [YDR529C] and RIP1 [YEL024W] and QCR6 [YFR033C] and QCR9 [YGR183C] and QCR10 [YHR001W-A] and QCR8 [YJL166W] and CYC1 [YJR048W] and CYT1 [YOR065W] and QCR2 [YPR191W]) | -
ferrocytochrome-c:oxygen oxidoreductase | ferrocytochrome c [mitochondrion] + 1.266 H+ [mitochondrion] + 0.25 oxygen [mitochondrion] -> ferricytochrome c [mitochondrion] + 0.633 H+ [cytoplasm] + 0.5 H2O [mitochondrion] | several | 1.9.3.1 | (COX1 [Q0045] and COX2 [Q0250] and COX3 [Q0275] and COX9 [YDL067C] and CYC7 [YEL039C] and COX4 [YGL187C] and COX13 [YGL191W] and COX6 [YHR051W] and COX5B [YIL111W] and COX12 [YLR038C] and COX8 [YLR395C] and COX7 [YMR256C]) or (COX1 [Q0045] and COX2 [Q0250] and COX3 [Q0275] and COX9 [YDL067C] and CYC7 [YEL039C] and COX4 [YGL187C] and COX13 [YGL191W] and COX6 [YHR051W] and COX12 [YLR038C] and COX8 [YLR395C] and COX7 [YMR256C] and COX5A [YNL052W]) or (COX1 [Q0045] and COX2 [Q0250] and COX3 [Q0275] and COX9 [YDL067C] and COX4 [YGL187C] and COX13 [YGL191W] and COX6 [YHR051W] and COX5B [YIL111W] and CYC1 [YJR048W] and COX12 [YLR038C] and COX8 [YLR395C] and COX7 [YMR256C]) or (COX1 [Q0045] and COX2 [Q0250] and COX3 [Q0275] and COX9 [YDL067C] and COX4 [YGL187C] and COX13 [YGL191W] and COX6 [YHR051W] and CYC1 [YJR048W] and COX12 [YLR038C] and COX8 [YLR395C] and COX7 [YMR256C] and COX5A [YNL052W]) or (COX1 [Q0045] and COX2 [Q0250] and COX3 [Q0275] and COX9 [YDL067C] and COX23 [YHR116W] and COX20 [YDR231C] and COX18 [YGR062C] and COX16 [YJL003W] and COX11 [YPL132W] and COX19 [YLL018C-A]) | 21964735
thiosulfate:ferricytochrome-c oxidoreductase | 2 ferricytochrome c [mitochondrion] + 2 thiosulfate [cytoplasm] <-> 2 ferrocytochrome c [mitochondrion] + tetrathionate [cytoplasm] | several | 1.8.2.2 | - | -